SRR9220469.asm1 (Gibbons-Lab/2021_microbiome_course_data): Alternate Carbon Metabolism
Organism: an organism or community that the file does not name
98 reactions and 73 genes.
The model file names no subsystems; reactions are grouped by the subsystem or pathway that their identifiers have in BiGG, VMH, KEGG or MetaCyc, so a group may be only a fragment of its pathway.

1. S-Propane-1,2-diol facilitated transport
   (S)-Propane-1,2-diol [extracellular space] <=> (S)-Propane-1,2-diol [cytosol]
   Genes: k141_9_37

2. Lacaldehyde reductase (S-propane-1,2-diol forming), EC 1.1.1.77
   H+ + L-Lactaldehyde + NADH <=> (S)-Propane-1,2-diol + NAD+  (cytosol)
   Genes: k141_19_350 or k141_1_381 or k141_1_50 or k141_1_58

3. 2-dehydro-3-deoxy-D-arabinonate Aldolase
   2-dehydro-3-deoxy-D-arabinonate <=> Glycolaldehyde + Pyruvate  (cytosol)
   Genes: k141_16_21

4. Alpha-amylase (periplasm)
   1,4-alpha-D-glucan => Maltohexaose  (periplasm)
   Genes: k141_7_84

5. Arbutin 6-phosphate glucohydrolase, EC 3.2.1.86
   Arbutin 6-phosphate + H2O => D-Glucose 6-phosphate + Hydroquinone  (cytosol)
   Genes: k141_3_6

6. Phosphoglucomutase, EC 5.4.2.2, 5.4.2.5, 5.4.2.8
   D-Glucose 1-phosphate <=> D-Glucose 6-phosphate  (cytosol)
   Genes: k141_16_3 or k141_18_10 or k141_19_306

7. N-acetylmuramate 6-phosphate hydrolase, EC 4.2.1.126
   N-acetylmuramate 6-phosphate + H2O => N-Acetyl-D-glucosamine 6-phosphate + D-Lactate  (cytosol)

8. N-acetylglucosamine-6-phosphate deacetylase, EC 3.5.1.25
   N-Acetyl-D-glucosamine 6-phosphate + H2O => Acetate + D-Glucosamine 6-phosphate  (cytosol)
   Genes: k141_4_27

9. Glucosamine-6-phosphate deaminase, EC 3.5.99.6
   D-Glucosamine 6-phosphate + H2O => D-Fructose 6-phosphate + Ammonium  (cytosol)
   Genes: k141_4_28

10. D-fructose 6-phosphate phosphatase
   D-Fructose 6-phosphate + H2O => D-Fructose + Phosphate  (cytosol)
   Genes: k141_15_21 or k141_1_497

11. Hexokinase (D-fructose:ATP), EC 2.7.1.1, 2.7.1.4
   ATP + D-Fructose => ADP + D-Fructose 6-phosphate + H+  (cytosol)
   Genes: k141_4_30 or k141_4_34 or k141_9_31

12. Mannose-6-phosphate isomerase, EC 5.3.1.8
   D-Mannose 6-phosphate <=> D-Fructose 6-phosphate  (cytosol)
   Genes: k141_1_282 or k141_1_324

13. Sorbitol-6-phosphate dehydrogenase, EC 1.1.1.140
   NAD+ + D-Sorbitol 6-phosphate <=> D-Fructose 6-phosphate + H+ + NADH  (cytosol)

14. Xylose isomerase, EC 5.3.1.5
   D-Glucose <=> D-Fructose  (cytosol)
   Genes: k141_19_386

15. N-acetylmannosamine 6-phosphate epimerase, EC 5.1.3.9
   N-Acetyl-D-mannosamine 6-phosphate <=> N-Acetyl-D-glucosamine 6-phosphate  (cytosol)

16. Adenosine hydrolase, EC 3.2.2.1, 3.2.2.7, 3.2.2.8
   Adenosine + H2O => Adenine + D-Ribose  (cytosol)
   Genes: k141_1_59

17. Ribokinase, EC 2.7.1.15
   ATP + D-Ribose => ADP + H+ + Alpha-D-Ribose 5-phosphate  (cytosol)
   Genes: k141_9_31

18. Phosphopentomutase, EC 5.4.2.2, 5.4.2.7
   Alpha-D-Ribose 1-phosphate <=> Alpha-D-Ribose 5-phosphate  (cytosol)
   Genes: k141_16_3 or k141_19_306

19. Ribose 5-phosphate phosphatase
   H2O + Alpha-D-Ribose 5-phosphate => Phosphate + D-Ribose  (cytosol)
   Genes: k141_15_21 or k141_1_497

20. Alcohol dehydrogenase (methanol), EC 1.1.1.244
   Methanol + NAD+ <=> Formaldehyde + H+ + NADH  (cytosol)
   Genes: k141_19_350 or k141_1_381 or k141_1_50

21. Alcohol dehydrogenase (glycerol), EC 1.1.1.21, 1.1.1.72
   D-Glyceraldehyde + H+ + NADH <=> Glycerol + NAD+  (cytosol)
   Genes: k141_19_262 or k141_19_350 or k141_1_381 or k141_1_58

22. Alcohol dehydrogenase (butanol), EC 1.1.1.-
   Butanol + NAD+ <=> Butanal + H+ + NADH  (cytosol)
   Genes: k141_19_262 or k141_19_350

23. Aldehyde dehydrogenase (butanal, NAD)
   Butanal + H2O + NAD+ => Butyrate (n-C4:0) + 2 H+ + NADH  (cytosol)

24. Aldehyde dehydrogenase (phenylacetaldehyde, NAD), EC 1.2.1.39, 1.2.1.5
   H2O + NAD+ + Phenylacetaldehyde <=> 2 H+ + NADH + Phenylacetic acid  (cytosol)

25. N-acetyl-D-mannosamine kinase, EC 2.7.1.60
   N-Acetyl-D-mannosamine + ATP => N-Acetyl-D-mannosamine 6-phosphate + ADP + H+  (cytosol)
   Genes: k141_19_379 or k141_19_396 or k141_4_34

26. L-arabinose isomerase, EC 5.3.1.4, 5.3.1.5
   L-Arabinose <=> L-Ribulose  (cytosol)
   Genes: k141_9_98

27. L-ribulokinase (L-ribulose), EC 2.7.1.16
   ATP + L-Ribulose => ADP + H+ + L-Ribulose 5-phosphate  (cytosol)
   Genes: k141_9_96

28. L-ribulose-phosphate 4-epimerase, EC 5.1.3.4
   L-Ribulose 5-phosphate <=> D-Xylulose 5-phosphate  (cytosol)
   Genes: k141_1_457 or k141_9_97

29. L-ascorbate 6-phosphate lactonase, EC 3.1.1.-
   L-ascorbate-6-phosphate + H2O => 3-keto-L-gulonate-6-phosphate + H+  (cytosol)

30. 3-keto-L-gulonate 6-phosphate decarboxylase, EC 4.1.1.85
   3-keto-L-gulonate-6-phosphate + H+ => CO2 + L-Xylulose 5-phosphate  (cytosol)

31. L-xylulose 5-phosphate 3-epimerase, EC 5.-.-.-, 5.1.3.22
   L-Xylulose 5-phosphate => L-Ribulose 5-phosphate  (cytosol)

32. 6-phospho-beta-glucosidase
   6-Phospho-beta-D-glucosyl-(1,4)-D-glucose + H2O => D-Glucose 6-phosphate + D-Glucose  (cytosol)
   Genes: k141_3_6

33. 3,5-cyclic-nucleotide phosphodiesterase
   Cyclic diguanosine monophosphate + H2O => 5-Phosphoguanylyl(3->5)guanosine + H+  (cytosol)
   Genes: k141_17_7 or k141_19_349 or k141_1_113

34. Cytidine hydrolase, EC 3.2.2.3, 3.2.2.8
   Cytidine + H2O => Cytosine + D-Ribose  (cytosol)
   Genes: k141_1_59

35. Diacetylchitobiose-6-phosphate hydrolase
   Diacetylchitobiose-6-phosphate + H2O => N-Acetyl-D-glucosamine 6-phosphate + N-Acetyl-D-glucosamine  (cytosol)

36. 2-dehydro-3-deoxygluconokinase, EC 2.7.1.178, 2.7.1.45
   2-Dehydro-3-deoxy-D-gluconate + ATP => 2-Dehydro-3-deoxy-D-gluconate 6-phosphate + ADP + H+  (cytosol)
   Genes: k141_15_122

37. Dihydroxyacetone phosphotransferase, EC 2.7.1.121
   Dihydroxyacetone + Phosphoenolpyruvate => Dihydroxyacetone phosphate + Pyruvate  (cytosol)
   Genes: k141_19_104

38. L-fuculose 1-phosphate aldolase, EC 4.1.2.17
   L-Fuculose 1-phosphate <=> Dihydroxyacetone phosphate + L-Lactaldehyde  (cytosol)
   Genes: k141_9_97

39. Glycerol-3-phosphate dehydrogenase (NADP), EC 1.1.1.94
   Glycerol 3-phosphate + NADP+ <=> Dihydroxyacetone phosphate + H+ + NADPH  (cytosol)
   Genes: k141_19_122

40. Lacaldehyde reductase (S-propane-1,2-diol forming)
   H+ + L-Lactaldehyde + NADPH => (S)-Propane-1,2-diol + NADP+  (cytosol)
   Genes: k141_1_381

41. 2,5-diketo-D-gluconate reductase
   2,5-diketo-D-gluconate + H+ + NADPH => 2-Dehydro-L-gulonate + NADP+  (cytosol)
   Genes: k141_17_5 or k141_19_162

42. 2-Dehydro-L-gulonate reductase to gluconate (NADH)
   2-Dehydro-L-gulonate + H+ + NADH => D-Gluconate + NAD+  (cytosol)

43. 5-keto-D-gluconate 5-reductase
   D-Gluconate + NAD+ <=> 5-Dehydro-D-gluconate + H+ + NADH  (cytosol)

44. L-idonate 5-dehydrogenase, EC 1.1.1.264, 1.1.1.366
   5-Dehydro-D-gluconate + H+ + NADH <=> L-Idonate + NAD+  (cytosol)

45. Gluconokinase, EC 2.7.1.12
   ATP + D-Gluconate => 6-Phospho-D-gluconate + ADP + H+  (cytosol)
   Genes: k141_19_137 or k141_9_96

46. Phosphogluconate phosphatase
   6-Phospho-D-gluconate + H2O => D-Gluconate + Phosphate  (cytosol)
   Genes: k141_18_10

47. Deoxyribokinase, EC 2.7.1.15
   ATP + Deoxyribose => 2-Deoxy-D-ribose 5-phosphate + ADP + H+  (cytosol)
   Genes: k141_9_31

48. Deoxyribose-phosphate aldolase, EC 4.1.2.4
   2-Deoxy-D-ribose 5-phosphate => Acetaldehyde + Glyceraldehyde 3-phosphate  (cytosol)

49. D-fructose 1-phosphate phosphatase
   D-Fructose 1-phosphate + H2O => D-Fructose + Phosphate  (cytosol)
   Genes: k141_15_21 or k141_1_497

50. Beta-fructofuranosidase, EC 3.2.1.26
   H2O + Sucrose 6-phosphate => D-Fructose + D-Glucose 6-phosphate  (cytosol)
   Genes: k141_15_188

51. Glycerol 2-phosphate phosphatase (periplasmic), EC 3.1.3.19
   Glycerol 2-phosphate + H2O => Glycerol + Phosphate  (periplasm)
   Genes: k141_18_17

52. A-galactosidase (melibiose), EC 3.2.1.22
   H2O + Melibiose => D-Galactose + D-Glucose  (cytosol)
   Genes: k141_10_10 or k141_17_17 or k141_18_32

53. Galactokinase, EC 2.7.1.6
   ATP + D-Galactose <=> ADP + Alpha-D-Galactose 1-phosphate + H+  (cytosol)
   Genes: k141_6_57

54. UDPglucose--hexose-1-phosphate uridylyltransferase, EC 2.7.7.12
   Alpha-D-Galactose 1-phosphate + UDPglucose <=> D-Glucose 1-phosphate + UDPgalactose  (cytosol)
   Genes: k141_6_56

55. Maltodextrin phosphorylase (maltopentaose), EC 2.4.1.1
   Maltopentaose + Phosphate <=> D-Glucose 1-phosphate + Maltotetraose  (cytosol)
   Genes: k141_7_45

56. Maltodextrin phosphorylase (maltohexaose), EC 2.4.1.1
   Maltohexaose + Phosphate <=> D-Glucose 1-phosphate + Maltopentaose  (cytosol)
   Genes: k141_7_45

57. Maltodextrin phosphorylase (maltoheptaose), EC 2.4.1.1
   Maltoheptaose + Phosphate <=> D-Glucose 1-phosphate + Maltohexaose  (cytosol)
   Genes: k141_7_45

58. Amylomaltase (maltohexaose), EC 2.4.1.25
   Maltose + Maltohexaose => D-Glucose + Maltoheptaose  (cytosol)
   Genes: k141_18_33 or k141_19_253

59. Maltodextrin glucosidase (maltoheptaose), EC 3.2.1.20
   H2O + Maltoheptaose => D-Glucose + Maltohexaose  (cytosol)
   Genes: k141_10_5 or k141_17_17 or k141_18_32

60. Maltodextrin glucosidase (maltohexaose), EC 3.2.1.20
   H2O + Maltohexaose => D-Glucose + Maltopentaose  (cytosol)
   Genes: k141_10_5 or k141_17_17 or k141_18_32

61. Amylomaltase (maltopentaose), EC 2.4.1.25
   Maltose + Maltopentaose => D-Glucose + Maltohexaose  (cytosol)
   Genes: k141_18_33 or k141_19_253

62. Maltodextrin glucosidase (maltopentaose), EC 3.2.1.20, 3.2.1.74
   H2O + Maltopentaose => D-Glucose + Maltotetraose  (cytosol)
   Genes: k141_10_5 or k141_17_17 or k141_18_32

63. Amylomaltase (maltotetraose), EC 2.4.1.25
   Maltose + Maltotetraose => D-Glucose + Maltopentaose  (cytosol)
   Genes: k141_18_33 or k141_19_253

64. Maltodextrin glucosidase (maltotetraose)
   H2O + Maltotetraose => D-Glucose + Maltotriose  (cytosol)
   Genes: k141_10_5 or k141_17_17 or k141_18_32

65. Amylomaltase (maltotriose), EC 2.4.1.25
   Maltose + Maltotriose => D-Glucose + Maltotetraose  (cytosol)
   Genes: k141_18_33 or k141_19_253

66. Maltodextrin glucosidase (maltotriose), EC 3.2.1.20
   H2O + Maltotriose => D-Glucose + Maltose  (cytosol)
   Genes: k141_10_5 or k141_17_17 or k141_18_32

67. Maltose trehalose isomerase, EC 5.4.99.16
   Trehalose <=> Maltose  (cytosol)
   Genes: k141_10_5 or k141_18_40 or k141_7_84

68. UDPglucose 4-epimerase, EC 5.1.3.2
   UDPglucose <=> UDPgalactose  (cytosol)
   Genes: k141_19_338 or k141_9_13

69. Galactitol-1-phosphate dehydrogenase, EC 1.1.1.251
   Galactitol 1-phosphate + NAD+ <=> H+ + NADH + D-Tagatose 6-phosphate  (cytosol)
   Genes: k141_1_381

70. 3-hydroxyadipyl-CoA dehydrogenase (NAD+), EC 1.1.1.157, 1.1.1.35
   (3S)-3-Hydroxyadipyl-CoA + NAD+ <=> H+ + NADH + 3-Oxoadipyl-CoA  (cytosol)
   Genes: k141_1_239

71. Hydroxypyruvate isomerase, EC 5.3.1.22
   Hydroxypyruvate <=> 2-Hydroxy-3-oxopropanoate  (cytosol)

72. Hydroxypyruvate reductase (NADH), EC 1.1.1.26, 1.1.1.29, 1.1.1.81
   H+ + Hydroxypyruvate + NADH => (R)-Glycerate + NAD+  (cytosol)
   Genes: k141_15_138 or k141_15_143 or k141_19_250

73. Hydroxypyruvate reductase (NADPH), EC 1.1.1.79, 1.1.1.81
   H+ + Hydroxypyruvate + NADPH => (R)-Glycerate + NADP+  (cytosol)
   Genes: k141_15_138 or k141_19_250

74. B-galactosidase, EC 3.2.1.108, 3.2.1.23
   H2O + Lactose => D-Galactose + D-Glucose  (cytosol)
   Genes: k141_14_31 or k141_15_230 or k141_15_245 or k141_18_1 or k141_1_2

75. B-galactosidase, EC 3.2.1.108, 3.2.1.23
   H2O + Lactose => D-Galactose + D-Glucose  (periplasm)
   Genes: k141_15_234

76. Malate decarboxylating oxidoreductase (decarboxylating), EC 1.1.1.83
   D-Malate + NAD+ => CO2 + NADH + Pyruvate  (cytosol)
   Genes: k141_6_48

77. 3-Methylbutanoyl-CoA:(acceptor) 2,3-oxidoreductase, EC 1.3.8.4, 1.3.8.7, 1.3.99.10
   FAD + Isovaleryl-CoA <=> 3-Methylbut-2-enoyl-CoA + FADH2  (cytosol)

78. 2-methylcitrate dehydratase, EC 4.2.1.79
   2-Methylcitrate => Cis-2-Methylaconitate + H2O  (cytosol)

79. 2-methylisocitrate dehydratase, EC 4.2.1.99
   Cis-2-Methylaconitate + H2O <=> Methylisocitrate  (cytosol)
   Genes: k141_15_80

80. Methylmalonyl-CoA decarboxylase, EC 4.1.1.41, 4.1.1.9
   H+ + (S)-Methylmalonyl-CoA => CO2 + Propanoyl-CoA  (cytosol)
   Genes: k141_19_193

81. Phosphate acetyltransferase, EC 2.3.1.222, 2.3.1.8
   Phosphate + Propanoyl-CoA => CoA + Propanoyl phosphate  (cytosol)
   Genes: k141_1_252

82. Propionate kinase, EC 2.7.2.15
   ADP + Propanoyl phosphate <=> ATP + Propionate (n-C3:0)  (cytosol)
   Genes: k141_1_253

83. 2-Oxobutanoate formate lyase, EC 2.3.1.54
   2-Oxobutanoate + CoA => Formate + Propanoyl-CoA  (cytosol)
   Genes: k141_15_17 or (k141_15_16 and k141_15_17)

84. Formyl-CoA Transferase, EC 2.8.3.16
   Formyl-CoA(4-) + Oxalate <=> Formate + Oxalyl-CoA  (cytosol)
   Genes: k141_9_72

85. Oxalyl-CoA decarboxylase, EC 4.1.1.8
   H+ + Oxalyl-CoA => CO2 + Formyl-CoA(4-)  (cytosol)
   Genes: k141_9_70

86. Phosphoglycolate phosphatase, EC 3.1.3.18
   2-Phosphoglycolate + H2O => Glycolate + Phosphate  (cytosol)
   Genes: k141_18_10 or k141_1_497

87. Phosphomannomutase, EC 5.4.2.8
   D-Mannose 1-phosphate <=> D-Mannose 6-phosphate  (cytosol)
   Genes: k141_16_3 or k141_19_306 or k141_1_282

88. Mannose 6-phosphate phosphatase
   H2O + D-Mannose 6-phosphate => D-Mannose + Phosphate  (cytosol)
   Genes: k141_15_21

89. Hexokinase (D-mannose:ATP), EC 2.7.1.1, 2.7.1.7
   ATP + D-Mannose => ADP + H+ + D-Mannose 6-phosphate  (cytosol)
   Genes: k141_4_30

90. Propane-1,2-diol:NADP+ 1-oxidoreductase, EC 1.1.1
   H+ + D-Lactaldehyde + NADPH => (R)-Propane-1,2-diol + NADP+  (cytosol)
   Genes: k141_17_5 or k141_1_381

91. Ribose 5-phosphate phosphatase
   H2O + Alpha-D-Ribose 5-phosphate => Phosphate + D-Ribose  (periplasm)
   Genes: k141_18_17

92. Ribulose-5-Phosphate Phosphatase
   H2O + D-Ribulose 5-phosphate => Phosphate + D-Ribulose  (cytosol)
   Genes: k141_1_497

93. Sucrose hydrolyzing enzyme, EC 2.4.1.10, 2.4.1.4, 2.4.1.9, 3.2.1.10, 3.2.1.20, 3.2.1.26, 3.2.1.48
   H2O + Sucrose => D-Fructose + D-Glucose  (cytosol)
   Genes: k141_10_5 or k141_15_188

94. Taurine dioxygenase, EC 1.14.11.17
   2-Oxoglutarate + O2 + Taurine => Aminoacetaldehyde + CO2 + H+ + Sulfite + Succinate  (cytosol)

95. Trehalose-6-phosphate hydrolase, EC 3.2.1.122, 3.2.1.93
   H2O + Alpha,alpha'-Trehalose 6-phosphate => D-Glucose 6-phosphate + D-Glucose  (cytosol)
   Genes: k141_10_5

96. Uridine hydrolase, EC 3.2.2.3
   H2O + Uridine => D-Ribose + Uracil  (cytosol)
   Genes: k141_1_59

97. Xylose isomerase, EC 5.3.1.5
   D-Xylose <=> D-Xylulose  (cytosol)
   Genes: k141_19_386

98. Xylulokinase, EC 2.7.1.17
   ATP + D-Xylulose => ADP + H+ + D-Xylulose 5-phosphate  (cytosol)
   Genes: k141_19_378 or k141_19_395 or k141_9_96